beta-Alanine metabolism in an organism or community that the file does not name
Subsystem of Skeletal Muscle ['T1(81439)'] (ACabbia/tissueModels-distance), a genome-scale metabolic model of an organism or community that the file does not name. It holds 9 reactions and 18 genes.
The model file names no subsystems; reactions are grouped by the subsystem or pathway that their identifiers have in BiGG, VMH, KEGG or MetaCyc, so a group may be only a fragment of its pathway.

reaction | equation | compartment | EC | gene rule | PMID
APAT2rm: 3-Aminopropanoate:2-oxoglutarate aminotransferase (m) | 2-oxoglutarate(2-) + beta-alanine ⇌ L-glutamate(1-) + 3-oxopropanoate | mitochondrion | 2.6.1.19, 2.6.1.55 | HGNC:23 | -
PRPNCOAHYDm: Propenoyl-CoA hydrolase (m) | water + acryloyl-CoA(4-) → 3-hydroxypropanoyl-CoA(4-) | mitochondrion | 4.2.1.116, 4.2.1.17 | HGNC:3151 or HGNC:3247 or (HGNC:4801 and HGNC:4803) or HGNC:890 | -
r0596: 3-hydroxyisobutyryl-CoA hydrolase beta-Alanine metabolism / Propanoate metabolism EC:3.1.2.4 | 3-hydroxypropanoyl-CoA(4-) + water → 3-hydroxypropionate + coenzyme A(4-) + proton | mitochondrion | 3.1.2.4 | HGNC:4908 | -
SPMDOX: Spermidine:(acceptor) oxidoreductase | water + dioxygen + spermidine(3+) → trimethylenediaminium + 4-ammoniobutanal + hydrogen peroxide | cytoplasm | - | - | -
13DAMPPOX: 1,3-Diaminopropane:oxygen oxidoreductase (deaminating) | trimethylenediaminium + water + dioxygen → 3-aminopropanal + hydrogen peroxide + ammonium | cytoplasm | - | HGNC:549 or HGNC:550 or HGNC:80 | -
BAMPPALDOX: beta-Aminopropion aldehyde:NAD+ oxidoreductase | 3-aminopropanal + water + NAD(1-) → beta-alanine + 2 proton + NADH(2-) | cytoplasm | - | HGNC:15472 or HGNC:402 or HGNC:403 or HGNC:412 or HGNC:877 | -
r0283: L-Histidine:beta-alanine ligase (AMP-forming) Alanine and aspartate metabolism / Histidine metabolism / beta-Alanine metabolism EC:6.3.2.11 | beta-alanine + ATP(4-) + L-histidine → AMP(2-) + carnosine + proton + diphosphate(3-) | cytoplasm | - | HGNC:29268 | -
NBAHH_ir: Nalpha-(beta-alanyl)-L-histidine hydrolase IR | carnosine + water → beta-alanine + L-histidine | cytoplasm | - | HGNC:20675 or HGNC:24437 | -
r0466: alpha-Aminobutyryl histidine hydrolase Urea cycle and metabolism of amino groups EC:3.4.13.3 | Homocarnosine + water → gamma-aminobutyric acid + L-histidine | cytoplasm | 3.4.13.18, 3.4.13.20, 3.4.13.3 | - | -